One subsystem of Enterobacter-Hormaechei (paromita98/RECONSTRUCTION-OF-GENOME-SCALE-METABOLIC-MODEL), a genome-scale metabolic model of Enterobacter hormaechei: 13 reactions and 5 genes.

1. Adenosine:phosphate alpha-D-ribosyltransferase, EC 2.4.2.1
   Phosphate + Adenosine <=> Adenine + Ribose 1-phosphate  (cytosol)
   Genes: NZ_CP035385_1_3541166_3540438 or NZ_CP035385_1_622568_623284
   KEGG R01561; MetaNetX MNXR103343

2. Deoxyadenosine:orthophosphate ribosyltransferase, EC 2.4.2.1
   Phosphate + Deoxyadenosine <=> Adenine + deoxyribose-1-phosphate  (cytosol)
   Genes: NZ_CP035385_1_3541166_3540438 or NZ_CP035385_1_622568_623284
   KEGG R02557; MetaNetX MNXR103344

3. Deoxyguanosine:orthophosphate ribosyltransferase, EC 2.4.2.1
   Phosphate + Deoxyguanosine <=> Guanine + deoxyribose-1-phosphate  (cytosol)
   Genes: NZ_CP035385_1_3541166_3540438 or NZ_CP035385_1_619858_621162 or NZ_CP035385_1_622568_623284
   KEGG R01969; MetaNetX MNXR103346

4. GMP:diphosphate 5-phospho-alpha-D-ribosyltransferase, EC 2.4.2.22
   PRPP + Guanine => PPi + H+ + GMP  (cytosol)
   Genes: NZ_CP035385_1_1081823_1082359 or NZ_CP035385_1_886522_886977
   KEGG R01229; MetaNetX MNXR100409

5. guanosine:phosphate alpha-D-ribosyltransferase, EC 2.4.2.1
   Phosphate + Guanosine <=> Ribose 1-phosphate + Guanine  (cytosol)
   Genes: NZ_CP035385_1_3541166_3540438 or NZ_CP035385_1_622568_623284
   KEGG R02147; MetaNetX MNXR103345

6. inosine:phosphate alpha-D-ribosyltransferase, EC 2.4.2.1
   Phosphate + Inosine <=> Ribose 1-phosphate + HYXN  (cytosol)
   Genes: NZ_CP035385_1_3541166_3540438 or NZ_CP035385_1_622568_623284
   KEGG R01863; MetaNetX MNXR103347

7. Deoxyinosine:orthophosphate ribosyltransferase, EC 2.4.2.1
   Phosphate + Deoxyinosine <=> HYXN + deoxyribose-1-phosphate  (cytosol)
   Genes: NZ_CP035385_1_3541166_3540438 or NZ_CP035385_1_619858_621162 or NZ_CP035385_1_622568_623284
   KEGG R02748; MetaNetX MNXR103348

8. deoxyuridine:orthophosphate 2-deoxy-D-ribosyltransferase, EC 2.4.2.1
   Phosphate + Deoxyuridine <=> Uracil + deoxyribose-1-phosphate  (cytosol)
   Genes: NZ_CP035385_1_3541166_3540438 or NZ_CP035385_1_619858_621162 or NZ_CP035385_1_622568_623284
   KEGG R02484; MetaNetX MNXR97818

9. purine-nucleoside:phosphate ribosyltransferase, EC 2.4.2.1
   Phosphate + Nebularine <=> Ribose 1-phosphate + Purine  (cytosol)
   Genes: NZ_CP035385_1_3541166_3540438 or NZ_CP035385_1_622568_623284
   KEGG R08368; MetaNetX MNXR103350

10. N-Ribosylnicotinamide:orthophosphate ribosyltransferase, EC 2.4.2.1
   Phosphate + N-Ribosylnicotinamide => H+ + Ribose 1-phosphate + Nicotinamide  (cytosol)
   Genes: NZ_CP035385_1_3541166_3540438 or NZ_CP035385_1_622568_623284
   KEGG R02294; MetaNetX MNXR103048

11. Nicotinate D-ribonucleoside:orthophosphate ribosyltransferase, EC 2.4.2.1
   Phosphate + Nicotinate D-ribonucleoside => H+ + Ribose 1-phosphate + Niacin  (cytosol)
   Genes: NZ_CP035385_1_3541166_3540438 or NZ_CP035385_1_622568_623284
   KEGG R02295; MetaNetX MNXR102011

12. Xanthosine:orthophosphate ribosyltransferase, EC 2.4.2.1
   Phosphate + Xanthosine => Ribose 1-phosphate + XAN  (cytosol)
   Genes: NZ_CP035385_1_3541166_3540438 or NZ_CP035385_1_622568_623284
   KEGG R02297; MetaNetX MNXR103349

13. XMP:pyrophosphate phosphoribosyltransferase, EC 2.4.2.22
   PRPP + XAN => PPi + H+ + XMP  (cytosol)
   Genes: NZ_CP035385_1_886522_886977
   KEGG R02142; MetaNetX MNXR105243

Subsystem: xanthine and xanthosine salvage